Peptidoglycan biosynthesis - Ehrlichia ruminantium Gardel
KEGG pathway erg00550
Organism: Ehrlichia ruminantium Gardel (Prokaryotes > Bacteria > Alphaproteobacteria > Ehrlichia)
The steps and any description are KEGG's general ones. This genome's genes are matched to them by orthology.
Class: Metabolism > Glycan biosynthesis and metabolism

Peptidoglycan is a macromolecule made of long aminosugar strands cross-linked by short peptides. It forms the cell wall in bacteria surrounding the cytoplasmic membrane. The glycan strands are typically comprised of repeating N-acetylglucosamine (GlcNAc) and N-acetylmuramic acid (MurNAc) disaccharides. Each MurNAc is linked to a peptide of three to five amino acid residues. Disaccharide subunits are first assembled on the cytoplasmic side of the bacterial membrane on a polyisoprenoid anchor (lipid I and II). Polymerization of disaccharide subunits by transglycosylases and cross-linking of glycan strands by transpeptidases occur on the other side of the membrane. Bacterial cell wall biosynthesis inhibitors form a major class of antibiotics.

[Genes]
dacF (ERGA_CDS_08610): Penicillin-binding protein dacF precursor [K07258; EC 3.4.16.4]

[Compounds on the reference map, across all species]
UDP-N-acetyl-alpha-D-glucosamine; D-Alanine; trans,trans-Farnesyl diphosphate; UDP-N-acetylmuramoyl-L-alanyl-D-glutamate; D-Alanyl-D-alanine; UDP-N-acetylmuramate; UDP-N-acetylmuramoyl-L-alanine; di-trans,poly-cis-Undecaprenyl diphosphate; UDP-N-acetyl-3-(1-carboxyvinyl)-D-glucosamine; UDPMurNAc(oyl-L-Ala-D-gamma-Glu-L-Lys-D-Ala-D-Ala); MurAc(oyl-L-Ala-D-gamma-Glu-L-Lys-D-Ala-D-Ala)-diphospho-undecaprenol; UDP-N-acetylmuramoyl-L-alanyl-gamma-D-glutamyl-meso-2,6-diaminopimelate; UDP-N-acetylmuramoyl-L-alanyl-D-glutamyl-6-carboxy-L-lysyl-D-alanyl-D-alanine; UDP-N-acetylmuramoyl-L-alanyl-gamma-D-glutamyl-L-lysine; Undecaprenyl-diphospho-N-acetylmuramoyl-(N-acetylglucosamine)-L-alanyl-gamma-D-glutamyl-L-lysyl-D-alanyl-D-alanine; Undecaprenyl-diphospho-N-acetylmuramoyl-(N-acetylglucosamine)-L-alanyl-D-isoglutaminyl-L-lysyl-D-alanyl-D-alanine; Undecaprenyl-diphospho-N-acetylmuramoyl-(N-acetylglucosamine)-L-alanyl-D-isoglutaminyl-L-lysyl-(glycyl)5-D-alanyl-D-alanine; Crosslinked peptidoglycan; Undecaprenyl-diphospho-N-acetylmuramoyl-L-alanyl-D-glutamyl-meso-2,6-diaminopimeloyl-D-alanyl-D-alanine; Undecaprenyl-diphospho-N-acetylmuramoyl-(N-acetylglucosamine)-L-alanyl-D-glutamyl-meso-2,6-diaminopimeloyl-D-alanyl-D-alanine; Undecaprenyl-diphospho-N-acetylmuramoyl-(N-acetylglucosamine)-L-alanyl-D-isoglutaminyl-L-lysyl-(glycyl)-D-alanyl-D-alanine; Undecaprenyl-diphospho-N-acetylmuramoyl-(N-acetylglucosamine)-L-alanyl-D-isoglutaminyl-L-lysyl-(glycyl)3-D-alanyl-D-alanine; Undecaprenyl-diphospho-N-acetylmuramoyl-(N-acetylglucosamine)-L-alanyl-gamma-D-glutamyl-L-lysyl-(L-alanyl-L-alanyl)-D-alanyl-D-alanine; Undecaprenyl-diphospho-N-acetylmuramoyl-(N-acetylglucosamine)-L-alanyl-gamma-D-glutamyl-L-lysyl-(L-alanyl)-D-alanyl-D-alanine; di-trans,poly-cis-Undecaprenyl phosphate; di-trans,poly-cis-Undecaprenol; UDP-N-acetyl-alpha-D-muramoyl-L-alanyl-L-glutamate

[Related pathways]
D-Amino acid metabolism; Terpenoid backbone biosynthesis
